ABC transporter dipeptide (TC 3.A.1.5.2) in an organism or community that the file does not name
Subsystem of MEintmetabat1091Balanced (celawson87/reverseEcology), a genome-scale metabolic model of an organism or community that the file does not name. It holds 19 reactions and 2 genes.

- H2O [cytoplasm] + ATP [cytoplasm] + met-L-ala-L [extracellular] -> H+ [cytoplasm] + met-L-ala-L [cytoplasm] + Phosphate [cytoplasm] + ADP [cytoplasm]. Dipeptide transport via ABC system (met-ala) (EC 3.A.1.5.-), encoded by kb|g.236095.CDS.900 or kb|g.236095.CDS.896.
- H2O [cytoplasm] + ATP [cytoplasm] + Ala-Leu [extracellular] -> H+ [cytoplasm] + Phosphate [cytoplasm] + ADP [cytoplasm] + Ala-Leu [cytoplasm]. Dipeptide transport via ABC system (ala-leu) (EC 3.6.3.23, 3.A.1.5.-), encoded by kb|g.236095.CDS.900 or kb|g.236095.CDS.896.
- H2O [cytoplasm] + ATP [cytoplasm] + Gly-Cys [extracellular] -> H+ [cytoplasm] + Phosphate [cytoplasm] + ADP [cytoplasm] + Gly-Cys [cytoplasm]. Gly-Cys ABC transporters (EC 3.A.1.5.-), encoded by kb|g.236095.CDS.900 or kb|g.236095.CDS.896.
- H2O [cytoplasm] + ATP [cytoplasm] + Gly-Tyr [extracellular] -> H+ [cytoplasm] + Phosphate [cytoplasm] + ADP [cytoplasm] + Gly-Tyr [cytoplasm]. Gly-Try ABC transporters (EC 3.A.1.5.-), encoded by kb|g.236095.CDS.900 or kb|g.236095.CDS.896.
- H2O [cytoplasm] + ATP [cytoplasm] + Cys-Gly [extracellular] -> H+ [cytoplasm] + Phosphate [cytoplasm] + ADP [cytoplasm] + Cys-Gly [cytoplasm]. Dipeptide transport via ABC system (cgly) (EC 3.6.3.23, 3.A.1.5.-), encoded by kb|g.236095.CDS.900 or kb|g.236095.CDS.896.
- H2O [cytoplasm] + ATP [cytoplasm] + ala-L-glu-L [extracellular] -> H+ [cytoplasm] + Phosphate [cytoplasm] + ADP [cytoplasm] + ala-L-glu-L [cytoplasm]. Dipeptide transport via ABC system (ala-glu) (EC 3.A.1.5.-), encoded by kb|g.236095.CDS.900 or kb|g.236095.CDS.896.
- H2O [cytoplasm] + ATP [cytoplasm] + gly-asp-L [extracellular] -> H+ [cytoplasm] + Phosphate [cytoplasm] + ADP [cytoplasm] + gly-asp-L [cytoplasm]. Dipeptide transport via ABC system (gly-asp) (EC 3.6.3.23), encoded by kb|g.236095.CDS.900 or kb|g.236095.CDS.896.
- H2O [cytoplasm] + ATP [cytoplasm] + Ala-His [extracellular] -> H+ [cytoplasm] + Phosphate [cytoplasm] + ADP [cytoplasm] + Ala-His [cytoplasm]. Dipeptide transport via ABC system (ala-his) (EC 3.6.3.23, 3.A.1.5.-), encoded by kb|g.236095.CDS.900 or kb|g.236095.CDS.896.
- H2O [cytoplasm] + ATP [cytoplasm] + Gly-Leu [extracellular] -> H+ [cytoplasm] + Phosphate [cytoplasm] + ADP [cytoplasm] + Gly-Leu [cytoplasm]. Gly-Leu ABC transporters (EC 3.A.1.5.-), encoded by kb|g.236095.CDS.900 or kb|g.236095.CDS.896.
- H2O [cytoplasm] + ATP [cytoplasm] + ala-L-asp-L [extracellular] -> H+ [cytoplasm] + Phosphate [cytoplasm] + ADP [cytoplasm] + ala-L-asp-L [cytoplasm]. Dipeptide transport via ABC system (ala-asp) (EC 3.6.3.23, 3.A.1.5.-), encoded by kb|g.236095.CDS.900 or kb|g.236095.CDS.896.
- H2O [cytoplasm] + ATP [cytoplasm] + Ala-Gln [extracellular] -> H+ [cytoplasm] + Phosphate [cytoplasm] + ADP [cytoplasm] + Ala-Gln [cytoplasm]. Dipeptide transport via ABC system (ala-gln) (EC 3.6.3.23, 3.A.1.5.-), encoded by kb|g.236095.CDS.900 or kb|g.236095.CDS.896.
- H2O [cytoplasm] + ATP [cytoplasm] + gly-glu-L [extracellular] -> H+ [cytoplasm] + Phosphate [cytoplasm] + ADP [cytoplasm] + gly-glu-L [cytoplasm]. Dipeptide transport via ABC system (gly-glu), encoded by kb|g.236095.CDS.900 or kb|g.236095.CDS.896.
- H2O [cytoplasm] + ATP [cytoplasm] + Gly-Gln [extracellular] -> H+ [cytoplasm] + Phosphate [cytoplasm] + ADP [cytoplasm] + Gly-Gln [cytoplasm]. Dipeptide transport via ABC system (gly-gln) (EC 3.6.3.23, 3.A.1.5.-), encoded by kb|g.236095.CDS.900 or kb|g.236095.CDS.896.
- H2O [cytoplasm] + ATP [cytoplasm] + gly-asn-L [extracellular] -> H+ [cytoplasm] + Phosphate [cytoplasm] + ADP [cytoplasm] + gly-asn-L [cytoplasm]. Dipeptide transport via ABC system (gly-asn) (EC 3.A.1.5.-), encoded by kb|g.236095.CDS.900 or kb|g.236095.CDS.896.
- H2O [cytoplasm] + ATP [cytoplasm] + L-alanylglycine [extracellular] -> H+ [cytoplasm] + Phosphate [cytoplasm] + ADP [cytoplasm] + L-alanylglycine [cytoplasm]. Dipeptide transport via ABC system (ala-gly) (EC 3.6.3.23, 3.A.1.5.-), encoded by kb|g.236095.CDS.900 or kb|g.236095.CDS.896.
- H2O [cytoplasm] + ATP [cytoplasm] + Gly-Met [extracellular] -> H+ [cytoplasm] + Phosphate [cytoplasm] + ADP [cytoplasm] + Gly-Met [cytoplasm]. Dipeptide transport via ABC system (gly-met) (EC 3.6.3.23, 3.A.1.5.-), encoded by kb|g.236095.CDS.900 or kb|g.236095.CDS.896.
- H2O [cytoplasm] + ATP [cytoplasm] + Gly-Phe [extracellular] -> H+ [cytoplasm] + Phosphate [cytoplasm] + ADP [cytoplasm] + Gly-Phe [cytoplasm]. Gly-Phe ABC transporters (EC 3.A.1.5.-), encoded by kb|g.236095.CDS.900 or kb|g.236095.CDS.896.
- H2O [cytoplasm] + ATP [cytoplasm] + ala-L-Thr-L [extracellular] -> H+ [cytoplasm] + ala-L-Thr-L [cytoplasm] + Phosphate [cytoplasm] + ADP [cytoplasm]. Dipeptide transport via ABC system (ala-thr) (EC 3.A.1.5.-), encoded by kb|g.236095.CDS.900 or kb|g.236095.CDS.896.
- H2O [cytoplasm] + ATP [cytoplasm] + gly-pro-L [extracellular] -> H+ [cytoplasm] + Phosphate [cytoplasm] + ADP [cytoplasm] + gly-pro-L [cytoplasm]. Dipeptide transport via ABC system (gly-pro-L) (EC 3.A.1.5.-), encoded by kb|g.236095.CDS.900 or kb|g.236095.CDS.896.

Genes: kb|g.236095.CDS.900, kb|g.236095.CDS.896